nls_ecoli_cf_ColiPruned (nlarusstone/cf_fba): Valine, leucine, and isoleucine metabolism
Organism: an organism or community that the file does not name
15 reactions.
The model file names no subsystems; reactions are grouped by the subsystem or pathway that their identifiers have in BiGG, VMH, KEGG or MetaCyc, so a group may be only a fragment of its pathway.

1. Acetolactate synthase, EC 2.2.1.6
   H + 2 Pyruvate -> S 2 Acetolactate + CO2  (internal_Species)

2. Ketol-acid reductoisomerase (2,3-dihydroxy-3-methylbutanoate), EC 1.1.1.383, 1.1.1.86
   R 2 3 Dihydroxy 3 methylbutanoate + Nicotinamide adenine dinucleotide phosphate <-> S 2 Acetolactate + H + Nicotinamide adenine dinucleotide phosphate reduced  (internal_Species)

3. Dihydroxy-acid dehydratase (2,3-dihydroxy-3-methylbutanoate), EC 4.2.1.9
   R 2 3 Dihydroxy 3 methylbutanoate -> 3 Methyl 2 oxobutanoate + H2O  (internal_Species)

4. 2-isopropylmalate synthase, EC 2.3.3.13
   3 Methyl 2 oxobutanoate + Acetyl CoA + H2O -> 3 Carboxy 3 hydroxy 4 methylpentanoate + Coenzyme A + H  (internal_Species)

5. 2-isopropylmalate hydratase, EC 4.2.1.33
   2 Isopropylmaleate + H2O <-> 3 Carboxy 3 hydroxy 4 methylpentanoate  (internal_Species)

6. Valine transaminase, EC 2.6.1.42, 2.6.1.6
   2 Oxoglutarate + L Valine <-> 3 Methyl 2 oxobutanoate + L Glutamate  (internal_Species)

7. Isoleucine transaminase, EC 2.6.1.42
   2 Oxoglutarate + L Isoleucine <-> S 3 Methyl 2 oxopentanoate + L Glutamate  (internal_Species)

8. Leucine transaminase (irreversible), EC 2.6.1.42, 2.6.1.6, 2.6.1.67
   4 Methyl 2 oxopentanoate + L Glutamate -> 2 Oxoglutarate + L Leucine  (internal_Species)

9. 3-isopropylmalate dehydrogenase, EC 1.1.1.85
   3 Carboxy 2 hydroxy 4 methylpentanoate + Nicotinamide adenine dinucleotide -> 3 Carboxy 4 methyl 2 oxopentanoate + H + Nicotinamide adenine dinucleotide reduced  (internal_Species)

10. 2-Oxo-4-methyl-3-carboxypentanoate decarboxylation, EC 1.1.1.85
   3 Carboxy 4 methyl 2 oxopentanoate + H -> 4 Methyl 2 oxopentanoate + CO2  (internal_Species)

11. 3-isopropylmalate dehydratase, EC 4.2.1.33
   3 Carboxy 2 hydroxy 4 methylpentanoate <-> 2 Isopropylmaleate + H2O  (internal_Species)

12. L-threonine deaminase, EC 4.3.1.19
   L Threonine -> 2 Oxobutanoate + Ammonium  (internal_Species)

13. 2-aceto-2-hydroxybutanoate synthase, EC 2.2.1.6
   2 Oxobutanoate + H + Pyruvate -> S 2 Aceto 2 hydroxybutanoate + CO2  (internal_Species)

14. Ketol-acid reductoisomerase (2-Acetolactate), EC 1.1.1.86
   S 2 Aceto 2 hydroxybutanoate + H + Nicotinamide adenine dinucleotide phosphate reduced <-> R 2 3 Dihydroxy 3 methylpentanoate + Nicotinamide adenine dinucleotide phosphate  (internal_Species)

15. Dihydroxy-acid dehydratase (2,3-dihydroxy-3-methylpentanoate), EC 4.2.1.9
   R 2 3 Dihydroxy 3 methylpentanoate -> S 3 Methyl 2 oxopentanoate + H2O  (internal_Species)